Propanoate Metabolism in Pseudomonas putida KT2440
Subsystem of MD2 (SystemsBioinformatics/pub-data), a genome-scale metabolic model of Pseudomonas putida KT2440. It holds 5 reactions and 5 genes.

reaction | equation | compartment | EC | gene rule | PMID
Acetyl-CoA synthase (propionate) | ATP + CoA + Propionate (n-C3:0) -> AMP + Propanoyl-CoA + Diphosphate | cytosol | 6.2.1.17 | PP_2351 | -
2-methylcitrate synthase | H2O + Oxaloacetate + Propanoyl-CoA -> 2-Methylcitrate + CoA + H+ | cytosol | 2.3.3.5 | PP_2335 | -
2-methylcitrate dehydratase | 2-Methylcitrate -> Cis-2-Methylaconitate + H2O | cytosol | 4.2.1.79 | PP_2338 | -
2-methylisocitrate dehydratase | Cis-2-Methylaconitate + H2O <-> Methylisocitrate | cytosol | 4.2.1.99 | PP_2336 | -
Methylisocitrate lyase | Methylisocitrate <-> Pyruvate + Succinate | cytosol | 4.1.3.30 | PP_2334 | -